28137.14 (emmamglass/Bacterial_Pathogens_GENRE_Database): Pyrimidine metabolism
Organism: Prevotella veroralis
63 reactions and 68 genes.
The model file names no subsystems; reactions are grouped by the subsystem or pathway that their identifiers have in BiGG, VMH, KEGG or MetaCyc, so a group may be only a fragment of its pathway.
The model names genes by KEGG entries, such as pfus:ADJ77_01680. These are probably homologs, not this organism's own genes.

reaction | equation | compartment | EC | gene rule | PMID
rxn05818_c: Deoxycytidine Triphosphate:Dna Deoxynucleotidyltransferase (Dna-Directed) | PPi -> dCTP | cytosol | 2.7.7.7 | pfus:ADJ77_01680 or pdn:HMPREF9137_1559 or hya:HY04AAS1_0542 or pfus:ADJ77_04165 or pfus:ADJ77_04215 or pdn:HMPREF9137_1271 or pmz:HMPREF0659_A5036 or pje:CRM71_03625 or sbag:UW38_C0001G0128 or psyn:E9099_17940 or cts:Ctha_0031 or fpd:CTM68_08440 or pmz:HMPREF0659_A6528 | -
rxn01705_c: dCTP:cytidine 5'-phosphotransferase | dCTP + Cytidine <-> CMP + H+ + dCDP | cytosol | 2.7.1.48 | pfus:ADJ77_10830 or pdn:HMPREF9137_0565 | -
rxn28376_c: Cytidylate Kinase | dCMP + ATP + H+ <-> dCDP + ADP | cytosol | 2.7.4.14, 2.7.4.25 | pmz:HMPREF0659_A7170 or rho:RHOM_07605 | -
rxn30430_c: 2'-Deoxycytidine diphosphate:oxidized-thioredoxin 2'-oxidoreductase | CDP + trdrd <-> H2O + dCDP + trdox | cytosol | 1.17.4.1 | pfus:ADJ77_06515 or pje:CRM71_14210 or erm:EYR00_05710 or pfus:ADJ77_06520 | -
rxn01674_c: dCTP:uridine 5'-phosphotransferase | Uridine + dCTP <-> H+ + UMP + dCDP | cytosol | 2.7.1.48 | pfus:ADJ77_10830 or pdn:HMPREF9137_0565 | -
rxn32095_c: Ump Kinase | UMP + ATP + H+ <-> ADP + UDP | cytosol | 2.7.4.14, 2.7.4.22, 2.7.4.4 | pmz:HMPREF0659_A7170 or rho:RHOM_07605 or pmz:HMPREF0659_A5437 | -
rxn31059_c: Rxnqt-4150 | H2O + UMP -> Uridine + Phosphate | cytosol | 3.1.3.5 | mfn:Ga0123462_0850 or cts:Ctha_0342 or ase:ACPL_680 or pje:CRM71_02125 or pmz:HMPREF0659_A6072 or dun:FDZ78_08885 or pmz:HMPREF0659_A6915 | -
rxn00715_c: ITP:uridine 5'-phosphotransferase | ITP + Uridine <-> IDP + H+ + UMP | cytosol | 2.7.1.48 | pfus:ADJ77_10830 or pdn:HMPREF9137_0565 | -
rxn00707_c: ITP:cytidine 5'-phosphotransferase | ITP + Cytidine <-> CMP + H+ + IDP | cytosol | 2.7.1.48 | pfus:ADJ77_10830 or pdn:HMPREF9137_0565 | -
rxn01679_c: dUTP:uridine 5'-phosphotransferase | Uridine + dUTP <-> H+ + UMP + dUDP | cytosol | 2.7.1.48 | pfus:ADJ77_10830 or pdn:HMPREF9137_0565 | -
rxn01370_c: dGTP:uridine 5'-phosphotransferase | dGTP + Uridine <-> H+ + UMP + dGDP | cytosol | 2.7.1.48 | pfus:ADJ77_10830 or pdn:HMPREF9137_0565 | -
rxn38833_c: GTP:uridine 5'-phosphotransferase | GTP + Uridine <-> GDP + H+ + UMP | cytosol | 2.7.1.48 | pfus:ADJ77_10830 or pdn:HMPREF9137_0565 | -
rxn00712_c: UTP:uridine 5'-phosphotransferase | UTP + Uridine <-> UDP + H+ + UMP | cytosol | 2.7.1.48 | pfus:ADJ77_10830 or pdn:HMPREF9137_0565 | -
rxn01516_c: dTTP:uridine 5'-phosphotransferase | Uridine + TTP <-> H+ + UMP + dTDP | cytosol | 2.7.1.48 | pfus:ADJ77_10830 or pdn:HMPREF9137_0565 | -
rxn38831_c: ATP:uridine 5'-phosphotransferase | ATP + Uridine <-> ADP + H+ + UMP | cytosol | 2.7.1.48 | pfus:ADJ77_10830 or pdn:HMPREF9137_0565 | -
rxn01129_c: dATP:uridine 5'-phosphotransferase | dATP + Uridine <-> H+ + UMP + dADP | cytosol | 2.7.1.48 | pfus:ADJ77_10830 or pdn:HMPREF9137_0565 | -
rxn01128_c: dATP:cytidine 5'-phosphotransferase | dATP + Cytidine <-> CMP + H+ + dADP | cytosol | 2.7.1.48 | pfus:ADJ77_10830 or pdn:HMPREF9137_0565 | -
rxn01515_c: dTTP:cytidine 5'-phosphotransferase | TTP + Cytidine <-> dTDP + CMP + H+ | cytosol | 2.7.1.48 | pfus:ADJ77_10830 or pdn:HMPREF9137_0565 | -
rxn01510_c: dGTP:cytidine 5'-phosphotransferase | dGTP + Cytidine <-> CMP + H+ + dGDP | cytosol | 2.7.1.48 | pfus:ADJ77_10830 or pdn:HMPREF9137_0565 | -
rxn30431_c: 2'-Deoxyuridine 5'-diphosphate:oxidized-thioredoxin | trdrd + UDP <-> dUDP + trdox + H2O | cytosol | 1.17.4.1 | pfus:ADJ77_06515 or pje:CRM71_14210 or erm:EYR00_05710 or pfus:ADJ77_06520 | -
rxn01706_c: dUTP:cytidine 5'-phosphotransferase | dUTP + Cytidine <-> CMP + H+ + dUDP | cytosol | 2.7.1.48 | pfus:ADJ77_10830 or pdn:HMPREF9137_0565 | -
rxn32758_c: Thioredoxin Reductase (Nadph) | NADPH + H+ + trdox <-> NADP + trdrd | cytosol | 1.6.4.5, 1.8.1.9 | pje:CRM71_09350 or myn:MyAD_13165 or mll:B1R94_15795 | -
rxn01366_c: Uridine:Phosphate Alpha-D-Ribosyltransferase | Phosphate + Uridine <-> Uracil + Ribose 1-phosphate | cytosol | 2.4.2.2, 2.4.2.3 | pfus:ADJ77_08725 | -
rxn01799_c: deoxyuridine:orthophosphate 2-deoxy-D-ribosyltransferase | Phosphate + Deoxyuridine <-> Uracil + deoxyribose-1-phosphate | cytosol | 2.4.2.1, 2.4.2.23, 2.4.2.3 | pje:CRM71_04150 or pfus:ADJ77_08725 | -
rxn29942_c: UMP diphosphorylase | Uracil + PRPP -> PPi + H+ + UMP | cytosol | 2.4.2.9 | pmz:HMPREF0659_A6372 | -
rxn33463_c: Cytidine Deaminase | H2O + H+ + Cytidine <-> NH3 + Uridine | cytosol | 3.5.4.5 | pje:CRM71_08020 or dau:Daud_2046 | -
rxn05819_c: Deoxythymidine Triphosphate:Dna Deoxynucleotidyltransferase (Dna-Directed) | PPi -> TTP | cytosol | 2.7.7.7 | pfus:ADJ77_01680 or pdn:HMPREF9137_1559 or hya:HY04AAS1_0542 or pfus:ADJ77_04165 or pfus:ADJ77_04215 or pdn:HMPREF9137_1271 or pmz:HMPREF0659_A5036 or pje:CRM71_03625 or sbag:UW38_C0001G0128 or psyn:E9099_17940 or cts:Ctha_0031 or fpd:CTM68_08440 or pmz:HMPREF0659_A6528 | -
rxn05848_c: UTP:RNA uridylyltransferase | PPi -> UTP | cytosol | 2.7.7.48, 2.7.7.52, 2.7.7.6 | pdn:HMPREF9137_0902 or pdn:HMPREF9137_0903 or pdn:HMPREF9137_0946 or coo:CCU_27490 | -
rxn00368_c: UTP:cytidine 5'-phosphotransferase | UTP + Cytidine <-> UDP + CMP + H+ | cytosol | 2.7.1.48 | pfus:ADJ77_10830 or pdn:HMPREF9137_0565 | -
rxn33242_c: CTP synthase | H2O + ATP + L-Glutamine + UTP -> ADP + Phosphate + L-Glutamate + CTP + 2 H+ | cytosol | 6.3.4.2 | hhm:BN341_18130 or pmz:HMPREF0659_A6996 | -
rxn32058_c: Utp:Ammonia Ligase (Adp-Forming) | ATP + NH3 + UTP -> ADP + Phosphate + CTP + 2 H+ | cytosol | 6.3.4.2 | hhm:BN341_18130 or pmz:HMPREF0659_A6996 | -
rxn05847_c: Ctp:Rna Cytidylyltransferase (Dna-Directed) | PPi -> CTP | cytosol | 2.7.7.48, 2.7.7.6 | pdn:HMPREF9137_0902 or pdn:HMPREF9137_0903 or pdn:HMPREF9137_0946 or coo:CCU_27490 | -
rxn32257_c: Dutp Pyrophosphatase | dUTP + H2O -> dUMP + PPi + 2 H+ | cytosol | 3.6.1.19, 3.6.1.23 | pmz:HMPREF0659_A6246 or bvu:BVU_2575 or pdn:HMPREF9137_0575 | -
rxn29956_c: 5'-Nucleotidase (Dump) | H2O + dUMP -> Deoxyuridine + Phosphate | cytosol | 3.1.3.5 | mfn:Ga0123462_0850 or cts:Ctha_0342 or ase:ACPL_680 or pje:CRM71_02125 or pmz:HMPREF0659_A6072 or dun:FDZ78_08885 or pmz:HMPREF0659_A6915 | -
rxn01518_c: ATP:deoxyuridine 5'-phosphotransferase | ATP + Deoxyuridine <-> ADP + H+ + dUMP | cytosol | 2.7.1.21 | pmz:HMPREF0659_A5428 | -
rxn32556_c: 5,10-Methylenetetrahydrofolate:dUMP C-methyltransferase | 5-10-Methylenetetrahydrofolate + dUMP -> dTMP + Dihydrofolate | cytosol | 2.1.1.45 | pdn:HMPREF9137_1204 | -
rxn29955_c: 5'-nucleotidase (dTMP) | dTMP + H2O -> Thymidine + Phosphate | cytosol | 3.1.3.35, 3.1.3.5 | mfn:Ga0123462_0850 or cts:Ctha_0342 or ase:ACPL_680 or pje:CRM71_02125 or pmz:HMPREF0659_A6072 or dun:FDZ78_08885 or pmz:HMPREF0659_A6915 | -
rxn01143_c: ATP:thymidine 5'-phosphotransferase | Thymidine + ATP <-> dTMP + ADP + H+ | cytosol | 2.7.1.21 | pmz:HMPREF0659_A5428 | -
rxn31917_c: Dcmp Aminohydrolase | H2O + H+ + dCMP <-> NH3 + dUMP | cytosol | 3.5.4.12 | pmz:HMPREF0659_A5646 | -
rxn01800_c: Deoxycytidine aminohydrolase | H2O + H+ + Deoxycytidine <-> NH3 + Deoxyuridine | cytosol | 3.5.4.14, 3.5.4.5 | pje:CRM71_08020 or dau:Daud_2046 | -
rxn27766_c: Cytidylate Kinase | CMP + ATP + H+ <-> CDP + ADP | cytosol | 2.7.4.14, 2.7.4.25 | pmz:HMPREF0659_A7170 or rho:RHOM_07605 | -
rxn38243_c: OPRT | Orotidylic acid + PPi + H+ <-> Orotate + PRPP | cytosol | 2.4.2.10 | pfus:ADJ77_07425 | -
rxn01361_c: (S)-Dihydroorotate:Nad+ Oxidoreductase | S-Dihydroorotate + NAD <-> NADH + H+ + Orotate | cytosol | 1.3.1.14, 1.3.3.2 | pfus:ADJ77_01700 or tsu:Tresu_2513 | -
rxn38060_c: CARBPSYN-RXN | H2CO3 + H2O + 2 ATP + L-Glutamine -> L-Glutamate + Carbamoylphosphate + 2 ADP + Phosphate + 2 H+ | cytosol | 6.3.5.5 | haxi:HAALTHF_04080n or cmp:Cha6605_1874 or pmz:HMPREF0659_A5880 or pdn:HMPREF9137_1362 | -
rxn35448_c: ASPCARBTRANS-RXN | L-Aspartate + Carbamoylphosphate -> N-Carbamoyl-L-aspartate + Phosphate + H+ | cytosol | 2.1.3.2 | pdn:HMPREF9137_2306 or pfus:ADJ77_08355 | -
rxn35449_c: Dihydroorotase | H+ + N-Carbamoyl-L-aspartate <-> H2O + S-Dihydroorotate | cytosol | 3.5.2.3 | pfus:ADJ77_01495 | -
rxn38082_c: Dihydroorotate Dehydrogenase (Ambiguous) | O2 + S-Dihydroorotate -> H2O2 + Orotate | cytosol | 1.3.3.1, 1.3.98.1 | ldb:Ldb1530 | -
rxn32982_c: Cytidine-5'-Monophosphate Phosphohydrolase | H2O + CMP -> Cytidine + Phosphate | cytosol | 3.1.3.5, 3.1.3.91 | mfn:Ga0123462_0850 or cts:Ctha_0342 or ase:ACPL_680 or pje:CRM71_02125 or pmz:HMPREF0659_A6072 or dun:FDZ78_08885 or pmz:HMPREF0659_A6915 | -
rxn00365_c: ATP:cytidine 5'-phosphotransferase | ATP + Cytidine <-> ADP + CMP + H+ | cytosol | 2.7.1.-, 2.7.1.213, 2.7.1.48 | pfus:ADJ77_10830 or pdn:HMPREF9137_0565 | -
rxn00369_c: GTP:cytidine 5'-phosphotransferase | GTP + Cytidine <-> GDP + CMP + H+ | cytosol | 2.7.1.-, 2.7.1.48 | pfus:ADJ77_10830 or pdn:HMPREF9137_0565 | -
rxn19341_c: 2',3'-Cyclic UMP 3'-nucleotidohydrolase | 2',3'-Cyclic UMP + H2O <-> 3'-UMP + H+ | cytosol | 3.1.4.16 | cts:Ctha_0342 or pmz:HMPREF0659_A5589 | -
rxn17767_c: 3'-nucleotidase (3'-UMP) | H2O + 3'-UMP -> Phosphate + Uridine | cytosol | 3.1.3.6 | cts:Ctha_0342 or pmz:HMPREF0659_A5589 | -
rxn19340_c: 2',3'-Cyclic CMP 3'-nucleotidohydrolase | 2',3'-Cyclic CMP + H2O <-> 3'-CMP + H+ | cytosol | 3.1.4.16 | cts:Ctha_0342 or pmz:HMPREF0659_A5589 | -
rxn17766_c: 3'-nucleotidase (3'-cMP) | H2O + 3'-CMP -> Phosphate + Cytidine | cytosol | 3.1.3.6 | cts:Ctha_0342 or pmz:HMPREF0659_A5589 | -
rxn01025_c: 5-Methylcytosine aminohydrolase | 5-Methylcytosine + H2O + H+ <-> Thymine + NH3 | cytosol | 3.5.4.1 | loki:Lokiarch_40350 | -
rxn00717_c: Cytosine aminohydrolase | Cytosine + H2O + H+ -> Uracil + NH3 | cytosol | 3.5.4.1 | loki:Lokiarch_40350 | -
rxn05843_c: Polyribonucleotide:Phosphate Uridylyltransferase | Phosphate -> UDP | cytosol | 2.7.7.8 | pfus:ADJ77_05745 | -
rxn05845_c: Polyribonucleotide:Phosphate Cytidylyltransferase | Phosphate -> CDP | cytosol | 2.7.7.8 | pfus:ADJ77_05745 | -
rxn16149_c: 3-Hydroxypropionate:Nadp+ Oxidoreductase | Hydracrylic acid + NADP <-> 3-Oxopropanoate + NADPH + H+ | cytosol | 1.1.1.-, 1.1.1.298 | pmz:HMPREF0659_A5792 | -
rxn16828_c: R09982 | (2Z)-3-aminoprop-2-enoate -> (2Z)-3-aminoprop-2-eneperoxoic acid | cytosol | - | cdm:AFK67_07575 | -
rxn38244_c: ODCase | H+ + Orotidylic acid -> CO2 + UMP | cytosol | 4.1.1.23 | pmz:HMPREF0659_A6727 | -
rxn29952_c: 5'-Nucleotidase (Dcmp) | H2O + dCMP -> Deoxycytidine + Phosphate | cytosol | 3.1.3.-, 3.1.3.5 | mfn:Ga0123462_0850 or cts:Ctha_0342 or ase:ACPL_680 or pje:CRM71_02125 or pmz:HMPREF0659_A6072 or dun:FDZ78_08885 or pmz:HMPREF0659_A6915 | -
rxn01220_c: ATP:deoxycitidine 5'-phosphotransferase | ATP + Deoxycytidine <-> ADP + H+ + dCMP | cytosol | 2.7.1.145, 2.7.1.74 | pfus:ADJ77_09125 or pdn:HMPREF9137_1215 | -

Genes: pfus:ADJ77_01680, pdn:HMPREF9137_1559, hya:HY04AAS1_0542, pfus:ADJ77_04165, pfus:ADJ77_04215, pdn:HMPREF9137_1271, pmz:HMPREF0659_A5036, pje:CRM71_03625, sbag:UW38_C0001G0128, psyn:E9099_17940, cts:Ctha_0031, fpd:CTM68_08440, pmz:HMPREF0659_A6528, pdn:HMPREF9137_0902, pdn:HMPREF9137_0903, pdn:HMPREF9137_0946, coo:CCU_27490, pmz:HMPREF0659_A6246, bvu:BVU_2575, pdn:HMPREF9137_0575, pmz:HMPREF0659_A7170, rho:RHOM_07605, pmz:HMPREF0659_A5437, pfus:ADJ77_06515, pje:CRM71_14210, erm:EYR00_05710, pfus:ADJ77_06520, pfus:ADJ77_07425, haxi:HAALTHF_04080n, cmp:Cha6605_1874, pmz:HMPREF0659_A5880, pdn:HMPREF9137_1362, mfn:Ga0123462_0850, cts:Ctha_0342, ase:ACPL_680, pje:CRM71_02125, pmz:HMPREF0659_A6072, dun:FDZ78_08885, pmz:HMPREF0659_A6915, pfus:ADJ77_09125, pdn:HMPREF9137_1215, pje:CRM71_09350, myn:MyAD_13165, mll:B1R94_15795, pfus:ADJ77_10830, pdn:HMPREF9137_0565, pdn:HMPREF9137_2306, pfus:ADJ77_08355, pmz:HMPREF0659_A5589, loki:Lokiarch_40350, pdn:HMPREF9137_1204, pje:CRM71_04150, pfus:ADJ77_08725, pfus:ADJ77_01700, tsu:Tresu_2513, pmz:HMPREF0659_A5428, pfus:ADJ77_01495, pfus:ADJ77_05745, hhm:BN341_18130, pmz:HMPREF0659_A6996, pmz:HMPREF0659_A5792, cdm:AFK67_07575, pje:CRM71_08020, dau:Daud_2046, ldb:Ldb1530, pmz:HMPREF0659_A6372, pmz:HMPREF0659_A6727, pmz:HMPREF0659_A5646